One subsystem of AGORA2 Helicobacter pylori GAM260ASi, a genome-scale metabolic model of Helicobacter pylori GAM260ASi, version 2.01: 3 reactions and 6 genes.
Reactions are grouped by the subsystem they have in other AGORA2 strains.

- 2 proton + 2 superoxide → Hydrogen peroxide + O2 in the cytoplasm. Superoxide Dismutase (EC 1.15.1.1), encoded by HMPREF1416_RS09310.
- Hydrogen peroxide + Reduced thioredoxin → 2 Water + Oxidized thioredoxin in the cytoplasm. hydrogen peroxide reductase (thioredoxin) (EC 1.11.1.7), encoded by HMPREF1416_RS10035 or HMPREF1416_RS04370.
- 2 Hydrogen peroxide → 2 Water + O2 in the cytoplasm. Hydrogen-Peroxide:Hydrogen-Peroxide Oxidoreductase Ec:1.11.1.6, encoded by HMPREF1416_RS07160 or WP_001952565.1 or HMPREF1416_RS07915 or HMPREF1416_RS07915 or WP_001952565.1 or HMPREF1416_RS07160.

Genes: HMPREF1416_RS09310, HMPREF1416_RS10035, HMPREF1416_RS04370, HMPREF1416_RS07160, WP_001952565.1, HMPREF1416_RS07915

Subsystem: ROS detoxification